One subsystem of Path2Models BMID000000141942, a genome-scale metabolic model of Xanthomonas campestris pv. campestris (strain 8004): 16 reactions and 19 genes.
The model assigns no subsystems; reactions are grouped by the KEGG pathway of their KEGG reaction, so a group may be only a fragment of its pathway. Arrows are two-way because the pipeline did not curate directions.

reaction | equation | compartment | EC | gene rule | PMID
Biotinyl-5'-AMP:apo-[carboxylase] ligase (AMP-forming) | H(+) + AMP + Holo-[carboxylase] <=> biotinyl-5'-AMP + Apo-[carboxylase] | intracellular | 6.3.4.10, 6.3.4.11, 6.3.4.15, 6.3.4.9 | XC_4026 | -
biotin:CoA ligase (AMP-forming) | H(+) + ATP + biotin <=> diphosphate(3-) + biotinyl-5'-AMP | intracellular | 6.2.1.11, 6.3.4.10, 6.3.4.11, 6.3.4.15, 6.3.4.9 | XC_4026 | -
6-Carboxyhyxanoate:CoA ligase (AMP-forming) | diphosphate(3-) + AMP + pimeloyl-CoA(5-) <=> CoA + pimelate(2-) + ATP | intracellular | 6.2.1.14 | MetaCyc_GCQG_395_MONOMER | -
7,8-Diaminononanoate:carbon-dioxide cyclo-ligase | 3 H(+) + dethiobiotin(1-) + ADP + phosphate <=> 7,8-diaminononanoate cation + CO(2) + ATP | intracellular | 6.3.3.3 | XC_3646 or MetaCyc_GCQG_3671_MONOMER | -
6-Carboxyhexanoyl-CoA:L-alanine C-carboxyhexanoyltransferase (decarboxylating) | H(+) + L-alanine zwitterion + pimeloyl-CoA(5-) <=> 8-amino-7-oxononanoic acid zwitterion + CoA + CO(2) | intracellular | 2.3.1.47 | XC_0399 or MetaCyc_GCQG_395_MONOMER | -
S-Adenosyl-L-methionine:8-amino-7-oxononanoate aminotransferase | 8-amino-7-oxononanoic acid zwitterion + S-adenosyl-L-methionine <=> 7,8-diaminononanoate cation + S-adenosyl-4-methylthio-2-oxobutanoate | intracellular | 2.6.1.62 | XC_1225 or MetaCyc_GCQG_1224_MONOMER | -
RXN-11484.c | 8-amino-7-oxononanoic acid zwitterion + CO(2) + holo-[acyl-carrier protein] <=> Pimelyl-[acyl-carrier protein] + L-alanine zwitterion | intracellular | 2.3.1.47 | XC_0399 | -
pimelyl-[acyl-carrier protein] methyl ester hydrolase | Pimelyl-[acyl-carrier protein] + methanol <=> Pimelyl-[acyl-carrier protein] methyl ester + H2O | intracellular | 3.1.1.85 | XC_0397 | -
glutaryl-[acp]-methyl-ester:malonyl-[acyl-carrier protein] C-acyltransferase (decarboxylating) | CO(2) + holo-[acyl-carrier protein] + 3-Ketopimeloyl-[acp] methyl ester <=> carboxyacetyl-[acyl-carrier protein] + Glutaryl-[acp] methyl ester | intracellular | 2.3.1.179, 2.3.1.41 | XC_3652 or XC_4087 or XC_3225 | -
S-adenosyl-L-methionine:malonyl-CoA O-methyltransferase | H(+) + S-adenosyl-L-homocysteine + Malonyl-[acp] methyl ester <=> S-adenosyl-L-methionine + carboxyacetyl-[acyl-carrier protein] | intracellular | 2.1.1.197 | XC_0395 or XC_2553 | -
dethiobiotin:sulfur sulfurtransferase | 2 H(+) + dethiobiotin(1-) + 2 S-adenosyl-L-methionine + 2 e(-) + a sulfur acceptor <=> biotin + 2 5'-deoxyadenosine + 2 L-methionine zwitterion | intracellular | 2.8.1.6 | XC_0400 | -
malonyl-[acyl-carrier protein]-methyl-ester:malonyl-[acyl-carrier protein] C-acyltransferase | CO(2) + holo-[acyl-carrier protein] + 3-Ketoglutaryl-[acp] methyl ester <=> carboxyacetyl-[acyl-carrier protein] + Malonyl-[acp] methyl ester | intracellular | 2.3.1.179, 2.3.1.41 | XC_3652 or XC_4087 or XC_3225 | -
3-hydroxyglutaryl-[acp]-methyl-ester:NADP+ oxidoreductase | H(+) + NADPH + 3-Ketoglutaryl-[acp] methyl ester <=> NADP(+) + 3-Hydroxyglutaryl-[acp] methyl ester | intracellular | 1.1.1.100 | XC_0396 or XC_0429 or XC_3227 or XC_4092 | -
3-hydroxyglutaryl-[acp]-methyl-ester hydro-lyase | H2O + Enoylglutaryl-[acp] methyl ester <=> 3-Hydroxyglutaryl-[acp] methyl ester | intracellular | 4.2.1.59 | XC_2876 | -
3-hydroxypimeloyl-[acp]-methyl-ester:NADP+ oxidoreductase | H(+) + NADPH + 3-Ketopimeloyl-[acp] methyl ester <=> NADP(+) + 3-Hydroxypimeloyl-[acp] methyl ester | intracellular | 1.1.1.100 | XC_0396 or XC_0429 or XC_3227 or XC_4092 | -
3-hydroxypimeloyl-[acp]-methyl-ester hydro-lyase | H2O + Enoylpimeloyl-[acp] methyl ester <=> 3-Hydroxypimeloyl-[acp] methyl ester | intracellular | 4.2.1.59 | XC_2876 | -

Genes: XC_4026, XC_0400, XC_3646, MetaCyc_GCQG_3671_MONOMER, XC_1225, MetaCyc_GCQG_1224_MONOMER, XC_0399, MetaCyc_GCQG_395_MONOMER, XC_0397, XC_0395, XC_2553, XC_0396, XC_0429, XC_3227, XC_4092, XC_2876, XC_3652, XC_4087, XC_3225

Subsystem: Biotin metabolism